One subsystem of Holdemania_0 (cgj-tang/MAMBO_MCMC_run), a genome-scale metabolic model of an organism or community that the file does not name: 47 reactions and 36 genes.
The model file names no subsystems; reactions are grouped by the subsystem or pathway that their identifiers have in BiGG, VMH, KEGG or MetaCyc, so a group may be only a fragment of its pathway.

1. Ribonucleotide reductase: ATP, EC 1.17.4.2
   ATP + trdrd -> H2O + dATP + trdox  (cytosol_0)
   Genes: (kb|g.2177.peg.2071) or (kb|g.2177.peg.1038)

2. Deoxyadenosine aminohydrolase, EC 3.5.4.4
   H2O + H+ + Deoxyadenosine -> NH3 + Deoxyinosine  (cytosol_0)
   Genes: (kb|g.2177.peg.621) or (kb|g.2177.peg.2196)

3. Deoxyinosine:orthophosphate ribosyltransferase, EC 2.4.2.1, 2.4.2.4
   Phosphate + H+ + Deoxyinosine <-> HYXN + deoxyribose-1-phosphate  (cytosol_0)
   Genes: (kb|g.2177.peg.2184) or (kb|g.2177.peg.1463)

4. IMP:pyrophosphate phosphoribosyltransferase, EC 2.4.2.8
   PRPP + HYXN -> PPi + IMP  (cytosol_0)
   Genes: kb|g.2177.peg.3131

5. IMP 1,2-hydrolase (decyclizing), EC 2.1.2.3, 3.5.4.10
   H2O + IMP <-> FAICAR  (cytosol_0)
   Genes: (kb|g.2177.peg.3464) and (kb|g.2177.peg.3464)

6. 10-Formyltetrahydrofolate:5'-phosphoribosyl-5-amino-4-, EC 2.1.2.3
   10-Formyltetrahydrofolate + AICAR <-> Tetrahydrofolate + FAICAR  (cytosol_0)
   Genes: (kb|g.2177.peg.3464) and (kb|g.2177.peg.3464)

7. 10-Formyltetrahydrofolate:5'-phosphoribosylglycinamide, EC 2.1.2.2
   10-Formyltetrahydrofolate + GAR <-> H+ + Tetrahydrofolate + N-Formyl-GAR  (cytosol_0)
   Genes: kb|g.2177.peg.1763

8. 5'-Phosphoribosylformylglycinamide:L-glutamine amido-ligase, EC 6.3.5.3
   H2O + ATP + L-Glutamine + N-Formyl-GAR -> ADP + Phosphate + L-Glutamate + H+ + 5'-Phosphoribosylformylglycinamidine  (cytosol_0)
   Genes: unknown gene and (kb|g.2177.peg.1472) and (kb|g.2177.peg.1472)

9. 2-(Formamido)-N1-(5-phosphoribosyl)acetamidine cyclo-ligase, EC 6.3.3.1
   ATP + 5'-Phosphoribosylformylglycinamidine <-> ADP + Phosphate + H+ + AIR  (cytosol_0)
   Genes: kb|g.2177.peg.1893

10. IMP:NAD+ oxidoreductase, EC 1.1.1.205
   H2O + NAD + IMP <-> NADH + H+ + XMP  (cytosol_0)
   Genes: kb|g.2177.peg.2060

11. Xanthosine-5'-phosphate:L-glutamine amido-ligase (AMP-forming), EC 6.3.5.2
   H2O + ATP + L-Glutamine + XMP -> PPi + AMP + L-Glutamate + H+ + GMP  (cytosol_0)
   Genes: (kb|g.2177.peg.2650) or (kb|g.2177.peg.2098)

12. ATP:(d)GMP phosphotransferase, EC 2.7.4.8
   ATP + GMP <-> ADP + GDP  (cytosol_0)
   Genes: (kb|g.2177.peg.1334) or (kb|g.2177.peg.2091)

13. IMP:L-aspartate ligase (GDP-forming), EC 6.3.4.4
   GTP + L-Aspartate + IMP -> Phosphate + GDP + 2 H+ + Adenylosuccinate  (cytosol_0)
   Genes: kb|g.2177.peg.2415

14. N6-(1,2-Dicarboxyethyl)AMP AMP-lyase, EC 4.3.2.2
   Adenylosuccinate <-> AMP + Fumarate  (cytosol_0)
   Genes: kb|g.2177.peg.1934

15. 1-(5'-Phosphoribosyl)-5-amino-4-(N-succinocarboxamide)-imidazole, EC 4.3.2.2
   SAICAR <-> Fumarate + AICAR  (cytosol_0)
   Genes: kb|g.2177.peg.1934

16. Inosine ribohydrolase, EC 3.2.2.1, 3.2.2.2, 3.2.2.8
   H2O + Inosine <-> D-Ribose + HYXN  (cytosol_0)
   Genes: kb|g.2177.peg.187

17. Adenosine ribohydrolase, EC 3.2.2.1, 3.2.2.7, 3.2.2.8
   H2O + Adenosine <-> D-Ribose + Adenine  (cytosol_0)
   Genes: kb|g.2177.peg.187

18. Guanosine ribohydrolase, EC 3.2.2.1, 3.2.2.8
   H2O + Guanosine <-> D-Ribose + Guanine  (cytosol_0)
   Genes: kb|g.2177.peg.187

19. Xanthosine ribohydrolase, EC 3.2.2.1, 3.2.2.8
   H2O + Xanthosine <-> D-Ribose + XAN  (cytosol_0)
   Genes: kb|g.2177.peg.187

20. Xanthosine:orthophosphate ribosyltransferase, EC 2.4.2.-, 2.4.2.1
   Phosphate + H+ + Xanthosine <-> XAN + Ribose 1-phosphate  (cytosol_0)
   Genes: (kb|g.2177.peg.2184) or (kb|g.2177.peg.1463)

21. XMP:pyrophosphate phosphoribosyltransferase, EC 2.4.2.22, 2.4.2.8
   PRPP + XAN -> PPi + XMP  (cytosol_0)
   Genes: kb|g.2177.peg.3131

22. Adenosine:orthophosphate ribosyltransferase, EC 2.4.2.1
   Phosphate + H+ + Adenosine <-> Adenine + Ribose 1-phosphate  (cytosol_0)
   Genes: (kb|g.2177.peg.2184) or (kb|g.2177.peg.1463)

23. Adenine aminohydrolase, EC 3.5.4.2
   H2O + H+ + Adenine -> NH3 + HYXN  (cytosol_0)
   Genes: kb|g.2177.peg.2314

24. inosine:orthophosphate ribosyltransferase, EC 2.4.2.1, 2.4.2.15
   Phosphate + H+ + Inosine <-> HYXN + Ribose 1-phosphate  (cytosol_0)
   Genes: (kb|g.2177.peg.2184) or (kb|g.2177.peg.1463)

25. guanosine:orthophosphate ribosyltransferase, EC 2.4.2.1, 2.4.2.15
   Phosphate + H+ + Guanosine <-> Guanine + Ribose 1-phosphate  (cytosol_0)
   Genes: (kb|g.2177.peg.2184) or (kb|g.2177.peg.1463)

26. Deoxyguanosine:orthophosphate ribosyltransferase, EC 2.4.2.1, 2.4.2.4
   Phosphate + H+ + Deoxyguanosine <-> Guanine + deoxyribose-1-phosphate  (cytosol_0)
   Genes: (kb|g.2177.peg.2184) or (kb|g.2177.peg.1463)

27. GMP:pyrophosphate phosphoribosyltransferase, EC 2.4.2.22, 2.4.2.7, 2.4.2.8
   PRPP + Guanine -> PPi + GMP  (cytosol_0)
   Genes: kb|g.2177.peg.3131

28. Deoxyadenosine:orthophosphate ribosyltransferase, EC 2.4.2.1
   Phosphate + H+ + Deoxyadenosine <-> Adenine + deoxyribose-1-phosphate  (cytosol_0)
   Genes: (kb|g.2177.peg.2184) or (kb|g.2177.peg.1463)

29. AMP:pyrophosphate phosphoribosyltransferase, EC 2.4.2.7, 2.4.2.8
   PRPP + Adenine -> PPi + AMP  (cytosol_0)
   Genes: kb|g.2177.peg.2904

30. ATP:GTP 3'-pyrophosphotransferase, EC 2.7.6.5
   ATP + GTP <-> AMP + Guanosine 5'-triphosphate,3'-diphosphate  (cytosol_0)
   Genes: (kb|g.2177.peg.2385) or (kb|g.2177.peg.851)

31. Ribonucleotide reductase: ADP, EC 1.17.4.1
   ADP + trdrd -> H2O + dADP + trdox  (cytosol_0)
   Genes: (kb|g.2177.peg.3329) or (kb|g.2177.peg.3275)

32. ATP:AMP phosphotransferase, EC 2.7.4.11, 2.7.4.3
   ATP + dAMP <-> ADP + dADP  (cytosol_0)
   Genes: kb|g.2177.peg.251

33. Adenosine aminohydrolase, EC 3.5.4.4
   H2O + H+ + Adenosine -> NH3 + Inosine  (cytosol_0)
   Genes: (kb|g.2177.peg.621) or (kb|g.2177.peg.2196)

34. 1-(5-Phosphoribosyl)-5-amino-4-carboxyimidazole:L-aspartate ligase, EC 6.3.2.6
   ATP + L-Aspartate + 5'-Phosphoribosyl-4-carboxy-5-aminoimidazole -> ADP + Phosphate + 2 H+ + SAICAR  (cytosol_0)
   Genes: (kb|g.2177.peg.3233) or (kb|g.2177.peg.1142)

35. ADPribose ribophosphohydrolase, EC 3.6.1.-, 3.6.1.13, 3.6.1.21
   H2O + ADPribose -> AMP + ribose-5-phosphate  (cytosol_0)
   Genes: (kb|g.2177.peg.3252) or (kb|g.2177.peg.1796)

36. Ribonucleotide reductase: GTP, EC 1.17.4.2
   GTP + trdrd -> H2O + dGTP + trdox  (cytosol_0)
   Genes: (kb|g.2177.peg.2071) or (kb|g.2177.peg.1038)

37. dGTP triphosphohydrolase, EC 3.1.5.1
   H2O + dGTP <-> H+ + Deoxyguanosine + Triphosphate  (cytosol_0)
   Genes: (kb|g.2177.peg.404) or (kb|g.2177.peg.322)

38. 5-Phosphoribosylamine:pyrophosphate phosphoribosyltransferase, EC 2.4.2.14
   H2O + L-Glutamine + PRPP -> PPi + L-Glutamate + 5-Phosphoribosylamine  (cytosol_0)
   Genes: kb|g.2177.peg.1054

39. 5-Phospho-D-ribosylamine:glycine ligase (ADP-forming), EC 6.3.4.13
   ATP + Glycine + 5-Phosphoribosylamine -> ADP + Phosphate + H+ + GAR  (cytosol_0)
   Genes: kb|g.2177.peg.1108

40. ATP:AMP phosphotransferase, EC 2.7.4.3
   ATP + AMP <-> 2 ADP  (cytosol_0)
   Genes: kb|g.2177.peg.251

41. 1-(5-Phospho-D-ribosyl)-5-amino-4-imidazolecarboxylate carboxy-lyase, EC 4.1.1.21
   H+ + 5'-Phosphoribosyl-4-carboxy-5-aminoimidazole -> CO2 + AIR  (cytosol_0)
   Genes: kb|g.2177.peg.1598

42. Ribonucleotide reductase: GDP, EC 1.17.4.1
   GDP + trdrd -> H2O + dGDP + trdox  (cytosol_0)
   Genes: (kb|g.2177.peg.3329) or (kb|g.2177.peg.3275)

43. ATP:(d)GMP phosphotransferase, EC 2.7.4.12, 2.7.4.8
   ATP + dGMP <-> ADP + dGDP  (cytosol_0)
   Genes: (kb|g.2177.peg.1334) or (kb|g.2177.peg.2091)

44. ATP pyrophosphate-lyase (cyclizing), EC 4.6.1.1
   ATP -> PPi + cAMP  (cytosol_0)
   Genes: kb|g.2177.peg.1835

45. ATP phosphohydrolase (protein-secreting), EC 3.6.1.15, 3.6.1.3, 3.6.1.5
   H2O + ATP -> ADP + Phosphate + H+  (cytosol_0)
   Genes: unknown gene

46. rxn04457
   H+ + 5-Hydroxy-2-oxo-4-ureido-2,5-dihydro-1H-imidazole-5-carboxylate -> CO2 + (R)-Allantoin  (cytosol_0)
   Genes: unknown gene

47. rxn04456, EC 4.1.1.-
   H+ + 5-Hydroxy-2-oxo-4-ureido-2,5-dihydro-1H-imidazole-5-carboxylate -> CO2 + Allantoin  (cytosol_0)
   Genes: unknown gene

Subsystem: Purine metabolism